Alanine and Aspartate Metabolism in Achromobacter xylosoxidans
Subsystem of Achromobacter xylosoxidans GCA_001559195.2 (cristalzucsd/Achromobacter_xylosoxidans), a genome-scale metabolic model of Achromobacter xylosoxidans. It holds 9 reactions and 8 genes.
The model file names no subsystems; reactions are grouped by the subsystem or pathway that their identifiers have in BiGG, VMH, KEGG or MetaCyc, so a group may be only a fragment of its pathway.

- L-Alanine <-> D-Alanine in the cytoplasm. Alanine racemase (EC 5.1.1.1), encoded by G_AMH07457__46__2 or G_AUZ18477__46__1.
- H2O + D-Alanine + FAD -> FADH2 + Ammonium + Pyruvate in the cytoplasm. D-Amino acid dehydrogenase (EC 1.4.99.1), encoded by G_AMH06971__46__1.
- 2-Oxoglutarate + L-Alanine <-> L-Glutamate + Pyruvate in the cytoplasm. L-alanine transaminase (EC 2.6.1.2), encoded by G_AMH06464__46__1.
- 2-Oxoglutarate + L-Aspartate <-> L-Glutamate + Oxaloacetate in the cytoplasm. Aspartate transaminase (EC 2.6.1.1), encoded by G_AMH04306__46__1 or G_AMH04306__46__1.
- H2O + L-Asparagine -> Ammonium + L-Aspartate in the periplasm. L-asparaginase (EC 3.5.1.38, 3.5.5.4, 3.5.1.1), encoded by G_AMH05535__46__1.
- L-Aspartate -> Ammonium + Fumarate in the cytoplasm. L-aspartase (EC 4.3.1.1), encoded by G_AMH06068__46__1.
- H2O + L-Asparagine -> L-Aspartate + Ammonium in the cytoplasm. L-asparaginase (EC 3.5.1.38, 3.5.5.4, 3.5.1.1), encoded by G_AMH05535__46__1.
- L-Aspartate + Ammonium + ATP -> H+ + Diphosphate + AMP + L-Asparagine in the cytoplasm. Asparagine synthetase (EC 6.3.1.1, 6.3.5.4), encoded by G_AUZ18942__46__1.
- L-Aspartate + ATP + L-Glutamine + H2O -> H+ + Diphosphate + L-Glutamate + AMP + L-Asparagine in the cytoplasm. Asparagine synthase (glutamine-hydrolysing) (EC 6.3.5.4), encoded by G_AUZ18942__46__1.